CHCC5614 (Chrats-Melkonian/mi_cheese): 4 hydroxyphenylacetate catabolism
Organism: an organism or community that the file does not name
5 reactions.
The model file names no subsystems; reactions are grouped by the subsystem or pathway that their identifiers have in BiGG, VMH, KEGG or MetaCyc, so a group may be only a fragment of its pathway.

1. 2hh24dd hydratase
   H2O + 2-Hydroxyhepta-2-4-dienedioate → 4-Hydroxy-2-ketopimelate  (cytosol)

2. 4h2kpi Lyase, EC 4.1.2.52
   4-Hydroxy-2-ketopimelate → Pyruvate + Succinic semialdehyde  (cytosol)

3. 3 4 dihydroxyphenylacetate 2 3 dioxygenase, EC 1.13.11.15
   O2 + 3-4-Dihydroxyphenylacetate → H+ + 2-Hydroxy-5-carboxymethylmuconate-Semialdehyde  (cytosol)

4. 4 carboxy 2 hydroxymuconate 6 semialdehyde dehydrogenase, EC 1.2.1.60
   H2O + Nicotinamide adenine dinucleotide + 2-Hydroxy-5-carboxymethylmuconate-Semialdehyde → 2 H+ + Nicotinamide adenine dinucleotide - reduced + 5-Carboxymethyl-2-hydroxymuconate  (cytosol)

5. 5 carboxymethyl 2 hydroxymuconate delta isomerase, EC 5.3.3.10
   5-Carboxymethyl-2-hydroxymuconate → 5-Carboxy-2-oxohept-3-enedioate  (cytosol)